Lactobacillus plantarum strain RI-512 (Tjmoutinho/Lactobacillus): Vitamin B6 metabolism
Organism: Lactiplantibacillus plantarum
7 reactions and 4 genes.
The model file names no subsystems; reactions are grouped by the subsystem or pathway that their identifiers have in BiGG, VMH, KEGG or MetaCyc, so a group may be only a fragment of its pathway.

reaction | equation | compartment | EC | gene rule | PMID
D-erythrose 4-phosphate:NAD+ oxidoreductase | H2O + NAD + D-Erythrose4-phosphate -> NADH + 2 H+ + 4-Phosphoerythronate | cytosol | 1.2.1.72 | 1590_._375_._peg_._1354 | -
ATP:pyridoxal 5'-phosphotransferase | ATP + Pyridoxal <-> ADP + Pyridoxal phosphate + H+ | cytosol | 2.7.1.35 | 1590_._375_._peg_._2314 | -
O-Phospho-4-hydroxy-L-threonine phospho-lyase (adding water) | H2O + 4-(Phosphonooxy)-threonine -> Phosphate + 4-Hydroxy-L-threonine | cytosol | 4.2.3.1 | 1590_._375_._peg_._446 | -
ATP:pyridoxine 5'-phosphotransferase | ATP + Pyridoxol <-> ADP + H+ + Pyridoxine phosphate | cytosol | 2.7.1.-, 2.7.1.35 | 1590_._375_._peg_._2314 | -
ATP:pyridoxal 5'-phosphotransferase | ATP + PM <-> ADP + H+ + Pyridoxamine phosphate | cytosol | 2.7.1.35 | 1590_._375_._peg_._2314 | -
O-Phospho-4-hydroxy-L-threonine:2-oxoglutarate aminotransferase | 2-Oxoglutarate + 4-(Phosphonooxy)-threonine <-> L-Glutamate + 2-Oxo-3-hydroxy-4-phosphobutanoate | cytosol | 2.6.1.52 | 1590_._375_._peg_._2645 | -
Pyridoxal 5-phosphate synthase | L-Glutamine + Glyceraldehyde3-phosphate + D-Ribulose5-phosphate -> 3 H2O + Phosphate + Pyridoxal phosphate + L-Glutamate + H+ | cytosol | - | - | -

Genes: 1590_._375_._peg_._1354, 1590_._375_._peg_._2314, 1590_._375_._peg_._446, 1590_._375_._peg_._2645